One subsystem of AGORA2 Bacteroides vulgatus ERR2230091, a genome-scale metabolic model of Bacteroides vulgatus ERR2230091, version 2.01: 270 reactions (part 2 of 2).

138. Glycyl-L-glutamate diffusion extracellular to periplasm
   Glycyl-L-glutamate [extracellular space] <=> Glycyl-L-glutamate [periplasm]

139. Glycyl-L-glutamate transport via ABC system, periplasmatic
   ATP [cytosol] + Glycyl-L-glutamate [periplasm] + H2O [cytosol] => ADP [cytosol] + Glycyl-L-glutamate [cytosol] + H+ [cytosol] + phosphate [cytosol]

140. glycogen, structure 2 (glycogenin-1,6-{7[1,4-Glc], 4[1,4-Glc]}) diffusion extracellular to periplasm
   glycogen, structure 2 (glycogenin-1,6-{7[1,4-Glc], 4[1,4-Glc]}) [extracellular space] <=> glycogen, structure 2 (glycogenin-1,6-{7[1,4-Glc], 4[1,4-Glc]}) [periplasm]

141. glycogen, structure 4 (glycogenin-1,6-{2[1,4-Glc], [1,4-Glc]}) diffusion extracellular to periplasm
   glycogen, structure 4 (glycogenin-1,6-{2[1,4-Glc], [1,4-Glc]}) [extracellular space] <=> glycogen, structure 4 (glycogenin-1,6-{2[1,4-Glc], [1,4-Glc]}) [periplasm]

142. glycogen, structure 5 (glycogenin-2[1,4-Glc]) diffusion extracellular to periplasm
   glycogen, structure 5 (glycogenin-2[1,4-Glc]) [extracellular space] <=> glycogen, structure 5 (glycogenin-2[1,4-Glc]) [periplasm]

143. Glycylleucine diffusion extracellular to periplasm
   Glycylleucine [extracellular space] <=> Glycylleucine [periplasm]

144. Transport of Glycylleucine by the Apical Pept1 Amino Acid Transporters, periplasmatic
   Glycylleucine [periplasm] + H+ [periplasm] => Glycylleucine [cytosol] + H+ [cytosol]

145. Glycyl-L-methionine diffusion extracellular to periplasm
   Glycyl-L-methionine [extracellular space] <=> Glycyl-L-methionine [periplasm]

146. Glycyl-L-methionine transport via ABC system, periplasmatic
   ATP [cytosol] + Glycyl-L-methionine [periplasm] + H2O [cytosol] => ADP [cytosol] + Glycyl-L-methionine [cytosol] + H+ [cytosol] + phosphate [cytosol]

147. Glycylphenylalanine diffusion extracellular to periplasm
   Glycylphenylalanine [extracellular space] <=> Glycylphenylalanine [periplasm]

148. Glycyl-L-phenylalanine transport via ABC system, periplasmatic
   ATP [cytosol] + Glycylphenylalanine [periplasm] + H2O [cytosol] => ADP [cytosol] + Glycylphenylalanine [cytosol] + H+ [cytosol] + phosphate [cytosol]

149. Glycylproline diffusion extracellular to periplasm
   Glycylproline [extracellular space] <=> Glycylproline [periplasm]

150. Glycyl-L-proline transport via ABC system, periplasmatic
   ATP [cytosol] + Glycylproline [periplasm] + H2O [cytosol] => ADP [cytosol] + Glycylproline [cytosol] + H+ [cytosol] + phosphate [cytosol]

151. Glycyl-L-tyrosine diffusion extracellular to periplasm
   Glycyl-L-tyrosine [extracellular space] <=> Glycyl-L-tyrosine [periplasm]

152. Glycyl-L-tyrosine transport via ABC system, periplasmatic
   ATP [cytosol] + Glycyl-L-tyrosine [periplasm] + H2O [cytosol] => ADP [cytosol] + Glycyl-L-tyrosine [cytosol] + H+ [cytosol] + phosphate [cytosol]

153. Glycine diffusion extracellular to periplasm
   Glycine [extracellular space] <=> Glycine [periplasm]

154. GlcNAc-alpha-1,4-Core 1 diffusion extracellular to periplasm
   GlcNAc-alpha-1,4-Core 1 [extracellular space] <=> GlcNAc-alpha-1,4-Core 1 [periplasm]

155. GlcNAc-alpha-1,4-Core 2 diffusion extracellular to periplasm
   GlcNAc-alpha-1,4-Core 2 [extracellular space] <=> GlcNAc-alpha-1,4-Core 2 [periplasm]

156. Water diffusion extracellular to periplasm
   H2O [extracellular space] <=> H2O [periplasm]

157. H2O Transport via Diffusion, periplasmatic
   H2O [periplasm] <=> H2O [cytosol]

158. Hydrogen sulfide diffusion extracellular to periplasm
   Hydrogen sulfide [extracellular space] <=> Hydrogen sulfide [periplasm]

159. h2s transport (diffusion), periplasmatic
   Hydrogen sulfide [periplasm] <=> Hydrogen sulfide [cytosol]

160. hydrogen transport, periplasmatic
   Hydrogen [cytosol] <=> Hydrogen [periplasm]

161. Hydrogen diffusion extracellular to periplasm
   Hydrogen [extracellular space] <=> Hydrogen [periplasm]

162. Mercury (Hg+2) ABC transporter, periplasmatic
   ATP [cytosol] + H2O [cytosol] + Hg2+ [cytosol] => ADP [cytosol] + H+ [cytosol] + Hg2+ [periplasm] + phosphate [cytosol]

163. Hg2+ diffusion extracellular to periplasm
   Hg2+ [extracellular space] <=> Hg2+ [periplasm]

164. proton diffusion extracellular to periplasm
   H+ [extracellular space] <=> H+ [periplasm]

165. Chicory inulin, 30 monosaccharide units (29 fru, 1 glc) on average diffusion extracellular to periplasm
   Chicory inulin [extracellular space] <=> Chicory inulin [periplasm]

166. Isobutyrate, 2-Methylpropanoate diffusion extracellular to periplasm
   Isobutyrate, 2-Methylpropanoate [extracellular space] <=> Isobutyrate, 2-Methylpropanoate [periplasm]

167. Isobutyrate transport via proton symport, periplasmatic
   H+ [periplasm] + Isobutyrate, 2-Methylpropanoate [periplasm] <=> H+ [cytosol] + Isobutyrate, 2-Methylpropanoate [cytosol]

168. Isocaproate diffusion extracellular to periplasm
   Isocaproate [extracellular space] <=> Isocaproate [periplasm]

169. Isocaproate transport via proton symport, periplasmatic
   H+ [periplasm] + Isocaproate [periplasm] <=> H+ [cytosol] + Isocaproate [cytosol]

170. Isovalerate, 3-Methylbutanoate diffusion extracellular to periplasm
   Isovalerate, 3-Methylbutanoate [extracellular space] <=> Isovalerate, 3-Methylbutanoate [periplasm]

171. Isovalerate transport via proton symport, periplasmatic
   H+ [periplasm] + Isovalerate, 3-Methylbutanoate [periplasm] <=> H+ [cytosol] + Isovalerate, 3-Methylbutanoate [cytosol]

172. Kestopentaose (4 fru, 1 glc inulin-type fructo-oligosaccharide) diffusion extracellular to periplasm
   Kestopentaose (4 fru, 1 glc inulin-type fructo-oligosaccharide) [extracellular space] <=> Kestopentaose (4 fru, 1 glc inulin-type fructo-oligosaccharide) [periplasm]

173. Kestotetraose (3 fru, 1 glc inulin-type fructo-oligosaccharide) diffusion extracellular to periplasm
   Kestotetraose (3 fru, 1 glc inulin-type fructo-oligosaccharide) [extracellular space] <=> Kestotetraose (3 fru, 1 glc inulin-type fructo-oligosaccharide) [periplasm]

174. Kestose (2 fru, 1 glc inulin-type fructo-oligosaccharide) diffusion extracellular to periplasm
   Kestose (2 fru, 1 glc inulin-type fructo-oligosaccharide) [extracellular space] <=> Kestose (2 fru, 1 glc inulin-type fructo-oligosaccharide) [periplasm]

175. potassium diffusion extracellular to periplasm
   potassium [extracellular space] <=> potassium [periplasm]

176. potassium transport via uniport reversible (facilitated diffusion), periplasmatic
   potassium [periplasm] <=> potassium [cytosol]

177. potassium proton antiporter irreversible, periplasmatic
   H+ [periplasm] + potassium [cytosol] => H+ [cytosol] + potassium [periplasm]

178. D-lactate diffusion extracellular to periplasm
   D-lactate [extracellular space] <=> D-lactate [periplasm]

179. D-Lactate Transport via Proton Symport, periplasmatic
   H+ [periplasm] + D-lactate [periplasm] <=> H+ [cytosol] + D-lactate [cytosol]

180. L-lactate diffusion extracellular to periplasm
   L-lactate [extracellular space] <=> L-lactate [periplasm]

181. L-Lactate Reversible Transport via Proton Symport, periplasmatic
   H+ [periplasm] + L-lactate [periplasm] <=> H+ [cytosol] + L-lactate [cytosol]

182. Lactose diffusion extracellular to periplasm
   Lactose [extracellular space] <=> Lactose [periplasm]

183. lactose transport via ABC system (import), periplasmatic
   ATP [cytosol] + H2O [cytosol] + Lactose [periplasm] => ADP [cytosol] + H+ [cytosol] + Lactose [cytosol] + phosphate [cytosol]

184. L-leucine diffusion extracellular to periplasm
   L-leucine [extracellular space] <=> L-leucine [periplasm]

185. L-leucine reversible transport via proton symport, periplasmatic
   H+ [periplasm] + L-leucine [periplasm] <=> H+ [cytosol] + L-leucine [cytosol]

186. maltotriose diffusion extracellular to periplasm
   maltotriose [extracellular space] <=> maltotriose [periplasm]

187. Maltotriose transport via ABC system, periplasmatic, EC 3.6.3
   ATP [cytosol] + H2O [cytosol] + maltotriose [periplasm] => ADP [cytosol] + H+ [cytosol] + maltotriose [cytosol] + phosphate [cytosol]

188. Maltose diffusion extracellular to periplasm
   Maltose [extracellular space] <=> Maltose [periplasm]

189. maltose transport via ABC system, periplasmatic, EC 3.6.3.19
   ATP [cytosol] + H2O [cytosol] + Maltose [periplasm] => ADP [cytosol] + H+ [cytosol] + Maltose [cytosol] + phosphate [cytosol]

190. mannotriose (beta-1,4) diffusion extracellular to periplasm
   mannotriose (beta-1,4) [extracellular space] <=> mannotriose (beta-1,4) [periplasm]

191. mannotriose transport via ABC transporter, periplasmatic
   ATP [cytosol] + H2O [cytosol] + mannotriose (beta-1,4) [periplasm] => ADP [cytosol] + H+ [cytosol] + mannotriose (beta-1,4) [cytosol] + phosphate [cytosol]

192. D-Mannose diffusion extracellular to periplasm
   D-Mannose [extracellular space] <=> D-Mannose [periplasm]

193. mannose transport via ABC transporter, periplasmatic
   ATP [cytosol] + H2O [cytosol] + D-Mannose [periplasm] => ADP [cytosol] + H+ [cytosol] + D-Mannose [cytosol] + phosphate [cytosol]

194. Melibiose diffusion extracellular to periplasm
   Melibiose [extracellular space] <=> Melibiose [periplasm]

195. melibiose transport via ABC system (import), periplasmatic
   ATP [cytosol] + H2O [cytosol] + Melibiose [periplasm] => ADP [cytosol] + H+ [cytosol] + Melibiose [cytosol] + phosphate [cytosol]

196. L-methionyl-L-alanine diffusion extracellular to periplasm
   L-methionyl-L-alanine [extracellular space] <=> L-methionyl-L-alanine [periplasm]

197. L-methionyl-L-alanine transport via ABC system, periplasmatic
   ATP [cytosol] + H2O [cytosol] + L-methionyl-L-alanine [periplasm] => ADP [cytosol] + H+ [cytosol] + L-methionyl-L-alanine [cytosol] + phosphate [cytosol]

198. L-methionine diffusion extracellular to periplasm
   L-methionine [extracellular space] <=> L-methionine [periplasm]

199. magnesium diffusion extracellular to periplasm
   magnesium [extracellular space] <=> magnesium [periplasm]

200. magnesium transport via ABC system, periplasmatic
   ATP [cytosol] + H2O [cytosol] + magnesium [periplasm] => ADP [cytosol] + H+ [cytosol] + magnesium [cytosol] + phosphate [cytosol]

201. magnesium transport in/out via permease (no H+), periplasmatic
   magnesium [cytosol] <=> magnesium [periplasm]

202. Menaquinone Secretion/ Uptake (Menaquinone 8), periplasmatic
   Menaquinone 8 [cytosol] <=> Menaquinone 8 [periplasm]

203. Menaquinone 8 diffusion extracellular to periplasm
   Menaquinone 8 [extracellular space] <=> Menaquinone 8 [periplasm]

204. Mn2+ diffusion extracellular to periplasm
   Mn2+ [extracellular space] <=> Mn2+ [periplasm]

205. manganese transport in via proton symport, periplasmatic
   H+ [periplasm] + Mn2+ [periplasm] => H+ [cytosol] + Mn2+ [cytosol]

206. Menaquinone 7 secretion, periplasmatic
   Menaquinone 7 [cytosol] => Menaquinone 7 [periplasm]

207. Menaquinone 7 diffusion extracellular to periplasm
   Menaquinone 7 [extracellular space] <=> Menaquinone 7 [periplasm]

208. Sodium diffusion extracellular to periplasm
   Sodium [extracellular space] <=> Sodium [periplasm]

209. Sodium Proton Antiporter (H:Na Is 1:1), periplasmatic
   H+ [periplasm] + Sodium [cytosol] <=> H+ [cytosol] + Sodium [periplasm]

210. Transport of Ammonium ion, periplasmatic
   Ammonium [periplasm] <=> Ammonium [cytosol]

211. Ammonium diffusion extracellular to periplasm
   Ammonium [extracellular space] <=> Ammonium [periplasm]

212. O2 transport in via diffusion, periplasmatic
   O2 [periplasm] => O2 [cytosol]

213. O2 diffusion extracellular to periplasm
   O2 [extracellular space] <=> O2 [periplasm]

214. Lead diffusion extracellular to periplasm
   Lead [extracellular space] <=> Lead [periplasm]

215. Lead (Pb+2) ABC transporter, periplasmatic
   ATP [cytosol] + H2O [cytosol] + Lead [cytosol] => ADP [cytosol] + H+ [cytosol] + Lead [periplasm] + phosphate [cytosol]

216. Protoheme diffusion extracellular to periplasm
   Protoheme [extracellular space] <=> Protoheme [periplasm]

217. Heme transport via ABC system, periplasmatic
   ATP [cytosol] + H2O [cytosol] + Protoheme [periplasm] => ADP [cytosol] + H+ [cytosol] + Protoheme [cytosol] + phosphate [cytosol]

218. phosphate transport via ABC system, periplasmatic
   ATP [cytosol] + H2O [cytosol] + phosphate [periplasm] => ADP [cytosol] + H+ [cytosol] + 2 phosphate [cytosol]

219. PIt6b irreversible, periplasmatic
   H+ [periplasm] + phosphate [periplasm] => H+ [cytosol] + phosphate [cytosol]

220. PIt7ir, periplasmatic
   3 Sodium [periplasm] + phosphate [periplasm] => 3 Sodium [cytosol] + phosphate [cytosol]

221. hydrogenphosphate diffusion extracellular to periplasm
   phosphate [extracellular space] <=> phosphate [periplasm]

222. Propionate transport via proton symport reversible, periplasmatic
   H+ [cytosol] + Propionate [cytosol] <=> H+ [periplasm] + Propionate [periplasm]

223. propionate diffusion extracellular to periplasm
   Propionate [extracellular space] <=> Propionate [periplasm]

224. Diphosphate export via proton symport, periplasmatic
   H+ [cytosol] + Diphosphate [cytosol] => H+ [periplasm] + Diphosphate [periplasm]

225. Diphosphate diffusion extracellular to periplasm
   Diphosphate [extracellular space] <=> Diphosphate [periplasm]

226. L-proline diffusion extracellular to periplasm
   L-proline [extracellular space] <=> L-proline [periplasm]

227. L-proline transport via ABC system, periplasmatic
   ATP [cytosol] + H2O [cytosol] + L-proline [periplasm] => ADP [cytosol] + H+ [cytosol] + phosphate [cytosol] + L-proline [cytosol]

228. Putrescine diffusion extracellular to periplasm
   Putrescine [extracellular space] <=> Putrescine [periplasm]

229. Putrescine-ABC transport, periplasmatic, EC 3.6.3.31
   ATP [cytosol] + H2O [cytosol] + Putrescine [periplasm] => ADP [cytosol] + H+ [cytosol] + phosphate [cytosol] + Putrescine [cytosol]

230. pyruvate diffusion extracellular to periplasm
   Pyruvate [extracellular space] <=> Pyruvate [periplasm]

231. Raffinose diffusion extracellular to periplasm
   Raffinose [extracellular space] <=> Raffinose [periplasm]

232. raffinose transport via ABC system (import), periplasmatic
   ATP [cytosol] + H2O [cytosol] + Raffinose [periplasm] => ADP [cytosol] + H+ [cytosol] + phosphate [cytosol] + Raffinose [cytosol]

233. Riboflavin diffusion extracellular to periplasm
   Riboflavin [extracellular space] <=> Riboflavin [periplasm]

234. riboflavin transport in via proton symport reversible, periplasmatic
   H+ [periplasm] + Riboflavin [periplasm] <=> H+ [cytosol] + Riboflavin [cytosol]

235. L-Rhamnose diffusion extracellular to periplasm
   L-Rhamnose [extracellular space] <=> L-Rhamnose [periplasm]

236. L-rhamnose transport via proton symport, periplasmatic
   H+ [periplasm] + L-Rhamnose [periplasm] <=> H+ [cytosol] + L-Rhamnose [cytosol]

237. L-serine diffusion extracellular to periplasm
   L-serine [extracellular space] <=> L-serine [periplasm]

238. L-serine reversible transport via proton symport, periplasmatic
   H+ [periplasm] + L-serine [periplasm] <=> H+ [cytosol] + L-serine [cytosol]

239. protein-linked serine or threonine residue (O-glycosylation site) diffusion extracellular to periplasm
   protein-linked serine or threonine residue (O-glycosylation site) [extracellular space] <=> protein-linked serine or threonine residue (O-glycosylation site) [periplasm]

240. sulfate diffusion extracellular to periplasm
   sulfate [extracellular space] <=> sulfate [periplasm]

241. sulfate transport in via proton symport, periplasmatic
   H+ [periplasm] + sulfate [periplasm] <=> H+ [cytosol] + sulfate [cytosol]

242. Spermidine diffusion extracellular to periplasm
   Spermidine [extracellular space] <=> Spermidine [periplasm]

243. spermidine transport via ABC system, periplasmatic, EC 3.6.3.31
   ATP [cytosol] + H2O [cytosol] + Spermidine [periplasm] => ADP [cytosol] + H+ [cytosol] + phosphate [cytosol] + Spermidine [cytosol]

244. sialyl-Tn antigen diffusion extracellular to periplasm
   sialyl-Tn antigen [extracellular space] <=> sialyl-Tn antigen [periplasm]

245. Stachyose diffusion extracellular to periplasm
   Stachyose [extracellular space] <=> Stachyose [periplasm]

246. stachyose transport via ABC system (import), periplasmatic
   ATP [cytosol] + H2O [cytosol] + Stachyose [periplasm] => ADP [cytosol] + H+ [cytosol] + phosphate [cytosol] + Stachyose [cytosol]

247. sialyl-T antigen diffusion extracellular to periplasm
   sialyl-T antigen [extracellular space] <=> sialyl-T antigen [periplasm]

248. Succinate diffusion extracellular to periplasm
   Succinate [extracellular space] <=> Succinate [periplasm]

249. succinate transport via proton symport, periplasmatic
   H+ [periplasm] + Succinate [periplasm] <=> H+ [cytosol] + Succinate [cytosol]

250. Sucrose diffusion extracellular to periplasm
   Sucrose [extracellular space] <=> Sucrose [periplasm]

251. sucrose transport in via proton symport, periplasmatic
   H+ [periplasm] + Sucrose [periplasm] => H+ [cytosol] + Sucrose [cytosol]

252. Tn antigen diffusion extracellular to periplasm
   Tn antigen [extracellular space] <=> Tn antigen [periplasm]

253. tetradecanoate (n-C14:0) diffusion extracellular to periplasm
   tetradecanoate (n-C14:0) [extracellular space] <=> tetradecanoate (n-C14:0) [periplasm]

254. Tetradecanoate transport via proton symport, periplasmatic
   H+ [periplasm] + tetradecanoate (n-C14:0) [periplasm] => H+ [cytosol] + tetradecanoate (n-C14:0) [cytosol]

255. Tyr-194 of apo-glycogenin protein (primer for glycogen synthesis) diffusion extracellular to periplasm
   Tyr-194 of apo-glycogenin protein (primer for glycogen synthesis) [extracellular space] <=> Tyr-194 of apo-glycogenin protein (primer for glycogen synthesis) [periplasm]

256. T antigen (core 1) diffusion extracellular to periplasm
   T antigen (core 1) [extracellular space] <=> T antigen (core 1) [periplasm]

257. Urea diffusion extracellular to periplasm
   Urea [extracellular space] <=> Urea [periplasm]

258. L-valine diffusion extracellular to periplasm
   L-valine [extracellular space] <=> L-valine [periplasm]

259. L-valine reversible transport via proton symport, periplasmatic
   H+ [periplasm] + L-valine [periplasm] <=> H+ [cytosol] + L-valine [cytosol]

260. Xanthine diffusion extracellular to periplasm
   Xanthine [extracellular space] <=> Xanthine [periplasm]

261. xanthine transport in via proton symport, periplasmatic
   H+ [periplasm] + Xanthine [periplasm] => H+ [cytosol] + Xanthine [cytosol]

262. xanthosine diffusion extracellular to periplasm
   xanthosine [extracellular space] <=> xanthosine [periplasm]

263. Xanthosine transport via proton symport (periplasm), periplasmatic
   H+ [periplasm] + xanthosine [periplasm] <=> H+ [cytosol] + xanthosine [cytosol]

264. Xylooligosaccharide, xylotetraose diffusion extracellular to periplasm
   Xylooligosaccharide, xylotetraose [extracellular space] <=> Xylooligosaccharide, xylotetraose [periplasm]

265. Xylotetraose transport via ABC system, periplasmatic
   ATP [cytosol] + H2O [cytosol] + Xylooligosaccharide, xylotetraose [periplasm] => ADP [cytosol] + H+ [cytosol] + phosphate [cytosol] + Xylooligosaccharide, xylotetraose [cytosol]

266. aldehydo-D-xylose diffusion extracellular to periplasm
   aldehydo-D-xylose [extracellular space] <=> aldehydo-D-xylose [periplasm]

267. D-xylose transport via ABC system, periplasmatic
   ATP [cytosol] + H2O [cytosol] + aldehydo-D-xylose [periplasm] => ADP [cytosol] + H+ [cytosol] + phosphate [cytosol] + aldehydo-D-xylose [cytosol]

268. D-Xylose Reversible Transport, periplasmatic
   aldehydo-D-xylose [periplasm] <=> aldehydo-D-xylose [cytosol]

269. Zinc diffusion extracellular to periplasm
   Zinc [extracellular space] <=> Zinc [periplasm]

270. zinc transport via ABC system, periplasmatic, EC 3.6.3.5
   ATP [cytosol] + H2O [cytosol] + Zinc [periplasm] => ADP [cytosol] + H+ [cytosol] + phosphate [cytosol] + Zinc [cytosol]

Subsystem: Transport, periplasmatic